One subsystem of Escherichia_albertii_Metacyc (JunGeng/Microbiota-D3), a genome-scale metabolic model of Escherichia albertii: 4 reactions and 4 genes.

reaction | equation | compartment | EC | gene rule | PMID
L-threonate dehydrogenase | L-threonate + NAD+ -> 2-dehydro-L-erythronate + NADH + H+ | system | 1.1.1.411 | WP_044708393.1 | -
2-dehydro-D-threonate isomerase | 2-dehydro-L-erythronate <-> 3-dehydro-L-erythronate | system | 5.3.1.35 | WP_001136939.1 | -
3-dehydro-D-threonate 4-kinase | ATP + 3-dehydro-L-erythronate -> ADP + 3-dehydro-4-phospho-L-erythronate + H+ | system | 2.7.1.217 | WP_059238534.1 | -
3-dehydro-4-phospho-D-threonate decarboxylase | 3-dehydro-4-phospho-L-erythronate + H+ -> CO2 + glycerone phosphate | system | 4.1.1.104 | otnC | -

Genes: WP_059238534.1, WP_001136939.1, WP_044708393.1, otnC

Subsystem: L-threonate degradation